Citrate cycle (TCA cycle) in Neisseria lactamica
Subsystem of 486.36 (emmamglass/PATHGENN), a genome-scale metabolic model of Neisseria lactamica. It holds 11 reactions and 16 genes.
The model file names no subsystems; reactions are grouped by the subsystem or pathway that their identifiers have in BiGG, VMH, KEGG or MetaCyc, so a group may be only a fragment of its pathway.
Gene identifiers with a prefix, such as nfv:FAH67_01005, appear to be sequence matches in KEGG and can belong to other species.

reaction | equation | compartment | EC | gene rule | PMID
Succinate Thiokinase | Succinate + ATP + CoA ⇌ ADP + Phosphate + Succinyl-CoA | cytosol | 6.2.1.5 | nfv:FAH67_01005 or nms:NMBM01240355_0957 | -
2-oxoacid dehydrogenase family protein | Succinyl-CoA + Dihydrolipoamide-E ⇌ S-Succinyldihydrolipoamide-E + CoA | cytosol | 2.3.1.61 | nmq:NMBM04240196_1206 | -
2-oxoglutarate dehydrogenase E1 component, putative / oxoglutarate decarboxylase, putative / alpha-ketoglutaric dehydrogenase, putative | 3-Carboxy-1-hydroxypropyl-ThPP + Enzyme N6-(lipoyl)lysine ⇌ S-Succinyldihydrolipoamide-E + TPP | cytosol | 1.2.4.2 | nla:NLA_13060 | -
2-Oxoglutarate Dehydrogenase E1 Component, Putative / Oxoglutarate Decarboxylase, Putative / Alpha-Ketoglutaric Dehydrogenase, Putative | 2-Oxoglutarate + TPP + H+ → 3-Carboxy-1-hydroxypropyl-ThPP + CO2 | cytosol | 1.2.4.2 | nla:NLA_13060 | -
Complex_II | Q + Succinate ⇌ Fumarate + QH2 | cytosol | 1.3.5.1 | lhk:LHK_02418 or nla:NLA_13120 or nla:NLA_13100 or nma:NMA1144 or nfv:FAH67_00965 | -
Fumarate Hydratase | L-Malate ⇌ H2O + Fumarate | cytosol | 4.2.1.2 | nsi:A6J88_13680 or ccv:CCV52592_0433 or nla:NLA_8680 | -
Citrate Synthase | H2O + Acetyl-CoA + Oxaloacetate → Citrate + CoA + H+ | cytosol | 2.3.3.1, 2.3.3.16, 2.3.3.3 | nla:NLA_13070 or vtu:IX91_24070 | -
Aconitate Hydratase | Citrate ⇌ H2O + cis-Aconitate | cytosol | 4.2.1.3, 4.2.1.4 | nla:NLA_7110 | -
Aconitate Hydratase, Cytoplasmic, Putative / Citrate Hydro-Lyase/Aconitase, Putative | cis-Aconitate + H2O ⇌ Isocitrate | cytosol | 4.2.1.3 | nla:NLA_7110 | -
Isocitrate:Nadp+ Oxidoreductase | Isocitrate + NADP ⇌ NADPH + H+ + Oxalosuccinate | cytosol | 1.1.1.42 | nla:NLA_13420 | -
IDH (ambiguous) | Oxalosuccinate + H+ → CO2 + 2-Oxoglutarate | cytosol | 1.1.1.42, 4.1.1.- | nla:NLA_13420 | -

Genes: nfv:FAH67_01005, nms:NMBM01240355_0957, lhk:LHK_02418, nla:NLA_13120, nla:NLA_13100, nma:NMA1144, nfv:FAH67_00965, nla:NLA_13070, vtu:IX91_24070, nla:NLA_13420, nla:NLA_13060, nsi:A6J88_13680, ccv:CCV52592_0433, nla:NLA_8680, nla:NLA_7110, nmq:NMBM04240196_1206